One subsystem of gapfilled_cpd00050_c0 (C-CoMP-STC/GEM-mit1002), a genome-scale metabolic model of an organism or community that the file does not name: 9 reactions and 7 genes.
The model file names no subsystems; reactions are grouped by the subsystem or pathway that their identifiers have in BiGG, VMH, KEGG or MetaCyc, so a group may be only a fragment of its pathway.

1. Acetoacetate:CoA ligase (AMP-forming), EC 6.2.1.16
   ATP + CoA + Acetoacetate → PPi + AMP + H+ + Acetoacetyl-CoA  (cytosol)
   Genes: 2502 or 3251 or 2279 or 2454 or 744 or 2455 or 781

2. 4-Hydroxybutanoate:NAD+ oxidoreductase, EC 1.1.1.61, 1.2.1.16
   NAD + 4-Hydroxybutanoate ⇌ NADH + H+ + 4-Oxobutanoate  (cytosol)

3. 4-hydroxybutanoate:NADP+ oxidoreductase, EC 1.1.1.-, 1.1.1.co, 1.2.1.16
   NADP + 4-Hydroxybutanoate ⇌ NADPH + H+ + 4-Oxobutanoate  (cytosol)

4. butanal:NAD+ oxidoreductase (CoA-acylating), EC 1.2.1.10, 1.2.1.57, 1.2.1.87
   NAD + CoA + Butanal ⇌ NADH + H+ + Butyryl-CoA  (cytosol)

5. Butanoyl-CoA:acetate CoA-transferase, EC 2.8.3.8
   Acetate + Butyryl-CoA ⇌ Acetyl-CoA + Butyrate  (cytosol)

6. acetyl-CoA: 4-hydroxybutanoate CoA transferase, EC 2.8.3.-
   Acetyl-CoA + 4-Hydroxybutanoate ⇌ Acetate + 4-Hydroxybutyryl-CoA  (cytosol)

7. (E)-Glutaconate CoA-transferase, EC 2.8.3.12
   Acetyl-CoA + 2-Hydroxyglutarate ⇌ Acetate + 2-Hydroxyglutaryl-CoA  (cytosol)

8. Butanoate:CoA ligase (AMP-forming), EC 6.2.1.2, 6.2.1.3
   ATP + CoA + Butyrate → PPi + AMP + H+ + Butyryl-CoA  (cytosol)

9. butanoyl-CoA:phosphate butanoyltransferase, EC 2.3.1.19
   Phosphate + Butyryl-CoA ⇌ CoA + Butanoylphosphate  (cytosol)

Genes: 2502, 3251, 2279, 2454, 744, 2455, 781

Subsystem: Butanoate metabolism